One subsystem of AGORA2 Bacteroides finegoldii DSM 17565, a genome-scale metabolic model of Bacteroides finegoldii DSM 17565, version 2.01: 181 reactions and 7 genes.

reaction | equation | compartment | EC | gene rule | PMID
1-hydroxy S-ibuprofen beta-glucuronidase | 1-hydroxy S-ibuprofen-glucuronide + H2O -> 1-hydroxy S-ibuprofen + D-glucuronate + H+ | cytosol | - | 483215.6.127_56.peg or 483215.6.1310_56.peg | -
1-OH-midazolam-glucuronide beta-glucuronidase | 1-OH-midazolam-glucuronide + H2O -> 1-OH-midazolam + D-glucuronate | cytosol | - | 483215.6.127_56.peg or 483215.6.1310_56.peg | -
2-hydroxy-atorvastatin-acyl-glucuronide beta-glucuronidase | 2-hydroxy-atorvastatin-acyl-glucuronide + H2O -> 2-hydroxy-atorvastatin-acid / ortho-hydroxy-atorvastatin acid + D-glucuronate + H+ | cytosol | - | 483215.6.127_56.peg or 483215.6.1310_56.peg | -
2-hydroxy-atorvastatin-lactone-glucuronide beta-glucuronidase | 2-hydroxy-atorvastatin-lactone-glucuronide + H2O -> 2-hydroxy-atorvastatin-lactone / ortho-hydroxy-atorvastatin lactone + D-glucuronate | cytosol | - | 483215.6.127_56.peg or 483215.6.1310_56.peg | -
2-hydroxy-S-ibuprofen beta-glucuronidase | 2-hydroxy S-ibuprofen-glucuronide + H2O -> 2-hydroxy-S-ibuprofen + D-glucuronate + H+ | cytosol | - | 483215.6.127_56.peg or 483215.6.1310_56.peg | -
2-Hydroxy Carbamazepine Glucuronide beta-glucuronidase | 2-Hydroxy Carbamazepine Glucuronide + H2O -> 2-Hydroxycarbamazepine + D-glucuronate | cytosol | - | 483215.6.127_56.peg or 483215.6.1310_56.peg | -
2-Hydroxymetronidazole Glucuronide beta-glucuronidase | 2-Hydroxymetronidazole Glucuronide + H2O -> 2-Hydroxymetronidazole + D-glucuronate | cytosol | - | 483215.6.127_56.peg or 483215.6.1310_56.peg | -
3-hydroxy S-ibuprofen beta-glucuronidase | 3-hydroxy S-ibuprofen-glucuronide + H2O -> 3-hydroxy S-ibuprofen + D-glucuronate + H+ | cytosol | - | 483215.6.127_56.peg or 483215.6.1310_56.peg | -
3-Hydroxy Carbamazepine Glucuronide beta-glucuronidase | 3-Hydroxy Carbamazepine Glucuronide + H2O -> 3-Hydroxycarbamazepine + D-glucuronate | cytosol | - | 483215.6.127_56.peg or 483215.6.1310_56.peg | -
3-Hydroxydesloratadine Glucuronide beta-glucuronidase | 3-Hydroxydesloratadine Glucuronide + H2O -> 3-Hydroxydesloratadine + D-glucuronate | cytosol | - | 483215.6.127_56.peg or 483215.6.1310_56.peg | -
3-Hydroxy N-Desethylamiodarone Glucuronide (3-Hydroxy_MDEA_Glc) (M15) beta-glucuronidase | 3-Hydroxy N-Desethylamiodarone Glucuronide (3-Hydroxy_MDEA_Glc) (M15) + H2O -> 3-Hydroxy N-Desethylamiodarone (3-Hydroxy_MDEA) (M8) + D-glucuronate | cytosol | - | 483215.6.127_56.peg or 483215.6.1310_56.peg | -
3-Hydroxymorphinan O-Glucuronide beta-glucuronidase | 3-Hydroxymorphinan O-Glucuronide + H2O -> 3-Hydroxymorphinan + D-glucuronate | cytosol | - | 483215.6.127_56.peg or 483215.6.1310_56.peg | -
4-Dehydroxytempol 1-O-Glucuronide beta-glucuronidase | 4-Dehydroxytempol 1-O-Glucuronide + H2O -> 4-Dehydroxytempol + D-glucuronate + H+ | cytosol | - | 483215.6.127_56.peg or 483215.6.1310_56.peg | -
4-OH-midazolam-glucuronide beta-glucuronidase | 4-OH-midazolam-glucuronide + H2O -> 4-OH-midazolam + D-glucuronate | cytosol | - | 483215.6.127_56.peg or 483215.6.1310_56.peg | -
4-Hydroxydiclofenac Glucuronide beta-glucuronidase | 4-Hydroxydiclofenac Glucuronide + H2O -> 4-Hydroxydiclofenac + D-glucuronate + H+ | cytosol | - | 483215.6.127_56.peg or 483215.6.1310_56.peg | -
4-Hydroxybenzyl Ketoprofen Glucuronide beta-glucuronidase | 4-Hydroxybenzyl Ketoprofen Glucuronide + H2O -> 4-Hydroxybenzyl Ketoprofen + D-glucuronate + H+ | cytosol | - | 483215.6.127_56.peg or 483215.6.1310_56.peg | -
4-Hydroxy Levamisole Glucuronide beta-glucuronidase | 4-Hydroxy Levamisole Glucuronide + H2O -> 4-Hydroxy Levamisole (M1) + D-glucuronate | cytosol | - | 483215.6.127_56.peg or 483215.6.1310_56.peg | -
4-Hydroxymethamphetamine Glucuronide beta-glucuronidase | 4-Hydroxymethamphetamine Glucuronide + H2O -> 4-Hydroxymethamphetamine + D-glucuronate + H+ | cytosol | - | 483215.6.127_56.peg or 483215.6.1310_56.peg | -
4-Hydroxypropranolol Glucuronide beta-glucuronidase | 4-Hydroxypropranolol Glucuronide + H2O -> 4-Hydroxypropanolol + D-glucuronate | cytosol | - | 483215.6.127_56.peg or 483215.6.1310_56.peg | -
4-Hydroxy Triazolam Glucuronide beta-glucuronidase | 4-Hydroxy Triazolam Glucuronide + H2O -> 4-Hydroxytriazolam + D-glucuronate | cytosol | - | 483215.6.127_56.peg or 483215.6.1310_56.peg | -
4-Hydroxyvoriconazole Glucuronide beta-glucuronidase | 4-Hydroxyvoriconazole Glucuronide + H2O -> 4-Hydroxyvoriconazole + D-glucuronate + H+ | cytosol | - | 483215.6.127_56.peg or 483215.6.1310_56.peg | -
5-hydroxy-fluvastatin-glucuronide beta-glucuronidase | 5-hydroxy-fluvastatin-glucuronide + H2O -> 5-hydroxy-fluvastatin + D-glucuronate | cytosol | - | 483215.6.127_56.peg or 483215.6.1310_56.peg | -
5-Hydroxy-Sulfapyridine-O-Glucuronide beta-glucuronidase | 5-Hydroxy-Sulfapyridine-O-Glucuronide + H2O -> 5-Hydroxy-Sulfapyridine + D-glucuronate + H+ | cytosol | - | 483215.6.127_56.peg or 483215.6.1310_56.peg | -
6-beta-OH-gliclazide-glucuronide beta-glucuronidase | 6-beta-OH-gliclazide-glucuronide + H2O -> 6-beta-OH-gliclazide + D-glucuronate | cytosol | - | 483215.6.127_56.peg or 483215.6.1310_56.peg | -
6-hydroxy-fluvastatin-glucuronide beta-glucuronidase | 6-hydroxy-fluvastatin-glucuronide + H2O -> 6-hydroxy-fluvastatin + D-glucuronate | cytosol | - | 483215.6.127_56.peg or 483215.6.1310_56.peg | -
7-beta-OH-gliclazide beta-glucuronidase | 7-beta-OH-gliclazide-glucuronide + H2O -> 7-beta-OH-gliclazide + D-glucuronate | cytosol | - | 483215.6.127_56.peg or 483215.6.1310_56.peg | -
7-hydroxy-Efavirenz Glucuronide beta-glucuronidase | 7-hydroxy-Efavirenz Glucuronide + H2O -> 7-hydroxy-Efavirenz + D-glucuronate + H+ | cytosol | - | 483215.6.127_56.peg or 483215.6.1310_56.peg | -
8 14-Dihydroxyefavirenz Glucuronide beta-glucuronidase | 8,14-Dihydroxyefavirenz Glucuronide + H2O -> 8,14-Dihydroxyefavirenz + D-glucuronate + H+ | cytosol | - | 483215.6.127_56.peg or 483215.6.1310_56.peg | -
8-hydroxy-Efavirenz Glucuronide beta-glucuronidase | 8-hydroxy-Efavirenz Glucuronide + H2O -> 8-hydroxy-Efavirenz + D-glucuronate + H+ | cytosol | - | 483215.6.127_56.peg or 483215.6.1310_56.peg | -
Acetaminophen glucuronide beta-glucuronidase | Acetaminophen glucuronide + H2O -> acetaminophen/ paracetamol + D-glucuronate | cytosol | - | 483215.6.127_56.peg or 483215.6.1310_56.peg | -
Acetaminophen Glucuronide beta-glucuronidase | Acetaminophen Glucuronide + H2O -> acetaminophen/ paracetamol + D-glucuronate | cytosol | - | 483215.6.127_56.peg or 483215.6.1310_56.peg | -
Acetyl 4-Aminobenzoylglycine Glucuronide beta-glucuronidase | Acetyl 4-Aminobenzoylglycine Glucuronide + H2O -> Acetyl 4-Aminobenzoylglycine + D-glucuronate | cytosol | - | 483215.6.127_56.peg or 483215.6.1310_56.peg | -
Glycerone Phosphate Phosphohydrolase (Fostamatinib), periplasmatic | O2 [periplasm] + R788 (Fostamatinib) [periplasm] -> CO2 [periplasm] + H+ [cytosol] + phosphate [cytosol] + R406 [periplasm] | several | - | - | -
4-Hydroxyalprazolam Glucuronide beta-glucuronidase | 4-Hydroxyalprazolam Glucuronide + H2O -> 4-Hydroxyalprazolam + D-glucuronate | cytosol | - | 483215.6.127_56.peg or 483215.6.1310_56.peg | -
Alpha-Hydroxyalprazolam Glucuronide beta-glucuronidase | Alpha-Hydroxyalprazolam Glucuronide + H2O -> Alpha-Hydroxyalprazolam + D-glucuronate | cytosol | - | 483215.6.127_56.peg or 483215.6.1310_56.peg | -
Desmethylalfentanil Glucuronide (AM14 Glucuronide) beta-glucuronidase | Desmethylalfentanil Glucuronide (AM14 Glucuronide) + H2O -> Desmethylalfentanil (AM14) + D-glucuronate + H+ | cytosol | - | 483215.6.127_56.peg or 483215.6.1310_56.peg | -
AM1c-glucuronide (cyclosporine) beta-glucuronidase | AM1c-glucuronide (cyclosporine) + H2O -> AM1c (cyclosporine) + D-glucuronate | cytosol | - | 483215.6.127_56.peg or 483215.6.1310_56.peg | -
N-(4-Hydroxyphenyl)Propanamide Glucuronide (AM5 Glucuronide) beta-glucuronidase | N-(4-Hydroxyphenyl)Propanamide Glucuronide (AM5 Glucuronide) + H2O -> N-(4-Hydroxyphenyl)Propanamide (AM5) + D-glucuronate + H+ | cytosol | - | 483215.6.127_56.peg or 483215.6.1310_56.peg | -
Desmethylnoralfentanil Glucuronide (AM6 Glucuronide) beta-glucuronidase | Desmethylnoralfentanil Glucuronide (AM6 Glucuronide) + H2O -> Desmethylnoralfentanil (AM6) + D-glucuronate + H+ | cytosol | - | 483215.6.127_56.peg or 483215.6.1310_56.peg | -
Carboxylamiodarone Glucuronide (M19) beta-glucuronidase | Carboxylamiodarone Glucuronide (M19) + H2O -> Carboxylamiodarone (M12) + D-glucuronate + H+ | cytosol | - | 483215.6.127_56.peg or 483215.6.1310_56.peg | -
Amiodarone Glucuronide (M16) beta-glucuronidase | Amiodarone Glucuronide (M16) + H2O -> Amiodarone + D-glucuronate + H+ | cytosol | - | 483215.6.127_56.peg or 483215.6.1310_56.peg | -
Amantadine M6 Glucuronide beta-glucuronidase | Amantadine M6 Glucuronide + H2O -> Oxidation Product Of M3 M6 + D-glucuronate | cytosol | - | 483215.6.127_56.peg or 483215.6.1310_56.peg | -
4-Aminobenzoylglycine Glucuronide beta-glucuronidase | 4-Aminobenzoylglycine Glucuronide + H2O -> 4-Aminobenzoylglycine + D-glucuronate | cytosol | - | 483215.6.127_56.peg or 483215.6.1310_56.peg | -
atorvastatin-acyl-glucuronide / G2 beta-glucuronidase | atorvastatin-acyl-glucuronide / G2 -> atorvastatin-lactone + D-glucuronate | cytosol | - | 483215.6.127_56.peg or 483215.6.1310_56.peg | -
atorvastatin-ether-glucuronide -G1 beta-glucuronidase | atorvastatin-ether-glucuronide -G1 + 2 H2O -> atorvastatin-acid + 2 D-glucuronate | cytosol | - | 483215.6.127_56.peg or 483215.6.1310_56.peg | -
atorvastatin-lactone-ether-glucuronide / G3 beta-glucuronidase | atorvastatin-lactone-ether-glucuronide / G3 + H2O -> atorvastatin-lactone + D-glucuronate | cytosol | - | 483215.6.127_56.peg or 483215.6.1310_56.peg | -
Bis-(P-Hydroxy-Phenyl)-Pyridyl-2-Methane Glucuronide beta-glucuronidase | Bis-(P-Hydroxy-Phenyl)-Pyridyl-2-Methane Glucuronide + H2O -> (Bis-(P-Hydroxyphenyl)-Pyridyl-2-Methane + D-glucuronate + H+ | cytosol | - | 483215.6.127_56.peg or 483215.6.1310_56.peg | -
BILR M10 beta-glucuronidase | BILR M10 + H2O -> BILR 355 + D-glucuronate + H+ | cytosol | - | 483215.6.127_56.peg or 483215.6.1310_56.peg | -
BILR M12 beta-glucuronidase | BILR M12 + H2O -> BILR M7 + D-glucuronate + H+ | cytosol | - | 483215.6.127_56.peg or 483215.6.1310_56.peg | -
BILR M15 beta-glucuronidase | BILR M15 + H2O -> BILR M14 + D-glucuronate + H+ | cytosol | - | 483215.6.127_56.peg or 483215.6.1310_56.peg | -
BILR M16 beta-glucuronidase | BILR M16 + H2O -> BILR 355 + D-glucuronate + H+ | cytosol | - | 483215.6.127_56.peg or 483215.6.1310_56.peg | -
Bosentan Glucuronide beta-glucuronidase | Bosentan Glucuronide + H2O -> Bosentan + D-glucuronate + H+ | cytosol | - | 483215.6.127_56.peg or 483215.6.1310_56.peg | -
Benzoic Acid Glucuronide beta-glucuronidase | Benzoic Acid Glucuronide + H2O -> benzoate + D-glucuronate + H+ | cytosol | - | 483215.6.127_56.peg or 483215.6.1310_56.peg | -
S-carboxy ibuprofen beta-glucuronidase | S-carboxy ibuprofen glucuronide + H2O -> S-carboxy ibuprofen + D-glucuronate + H+ | cytosol | - | 483215.6.127_56.peg or 483215.6.1310_56.peg | -
Carbamazepine Glucuronide beta-glucuronidase | Carbamazepine Glucuronide + H2O -> Carbamazepine + D-glucuronate | cytosol | - | 483215.6.127_56.peg or 483215.6.1310_56.peg | -
CD6168 Glucuronide beta-glucuronidase | CD6168 Glucuronide + H2O -> CD6168 + D-glucuronate + 2 H+ | cytosol | - | 483215.6.127_56.peg or 483215.6.1310_56.peg | -
Chloramphenicol 3-Glucuronide beta-glucuronidase | Chloramphenicol 3-Glucuronide + H2O -> Chloramphenicol + D-glucuronate | cytosol | - | 483215.6.127_56.peg or 483215.6.1310_56.peg | -
Chloramphenicol Microbiota nitroreduction | Chloramphenicol + H+ + NADPH <-> H2O + NADP+ + Nitrosochloramphenicol | cytosol | - | 483215.6.2057.peg or 483215.6.2516.peg or 483215.6.3698.peg | -
Carboxycelecoxib Glucuronide beta-glucuronidase | Carboxycelecoxib Glucuronide + H2O -> Carboxycelecoxib + D-glucuronate + H+ | cytosol | - | 483215.6.127_56.peg or 483215.6.1310_56.peg | -
Celecoxib Glucuronide beta-glucuronidase | Celecoxib Glucuronide + H2O -> Celecoxib + D-glucuronate | cytosol | - | 483215.6.127_56.peg or 483215.6.1310_56.peg | -
Clopidogrel Acyl-Beta-D-Glucuronide beta-glucuronidase | Clopidogrel Acyl-Beta-D-Glucuronide + H2O -> Clopidogrel Carboxylic Acid + D-glucuronate | cytosol | - | 483215.6.127_56.peg or 483215.6.1310_56.peg | -
cerivastatin-M1-glucuronide beta-glucuronidase | cerivastatin-M1-glucuronide + H2O -> cerivastatin-M1 + D-glucuronate | cytosol | - | 483215.6.127_56.peg or 483215.6.1310_56.peg | -
cerivastatin-M23-glucuronide beta-glucuronidase | cerivastatin-M23-glucuronide + H2O -> cerivastatin-M23 + D-glucuronate | cytosol | - | 483215.6.127_56.peg or 483215.6.1310_56.peg | -
Clonazepam Microbiota nitroreduction | Clonazepam + 3 H+ + 3 NADPH <-> 7-Aminoclonazepam + 2 H2O + 3 NADP+ | cytosol | - | 483215.6.2057.peg or 483215.6.2516.peg or 483215.6.3698.peg | -
Deaminated Amiodarone Glucuronide (M14) beta-glucuronidase | Deaminated Amiodarone Glucuronide (M14) + H2O -> Deaminated Amiodarone (M5) + D-glucuronate | cytosol | - | 483215.6.127_56.peg or 483215.6.1310_56.peg | -
Diclofenac Acyl Glucuronide beta-glucuronidase | Diclofenac Acyl Glucuronide + H2O -> Diclofenac + D-glucuronate + H+ | cytosol | - | 483215.6.127_56.peg or 483215.6.1310_56.peg | -
Di-N-Desethylamiodarone Glucuronide Conjugate (DDEA_Glc) beta-glucuronidase | Di-N-Desethylamiodarone Glucuronide Conjugate (DDEA_Glc) + H2O -> Di-N-Desethylamiodarone (DDEA) + D-glucuronate | cytosol | - | 483215.6.127_56.peg or 483215.6.1310_56.peg | -
Desmethylastemozole Glucuronide beta-glucuronidase | Desmethylastemozole Glucuronide + H2O -> Desmethylastemizole + D-glucuronate | cytosol | - | 483215.6.127_56.peg or 483215.6.1310_56.peg | -
Cytidine Deaminase (Gemcitabine) | Gemcitabine + H2O + H+ -> 2,2-Difluorodeoxyuridine + Ammonium | cytosol | - | 483215.6.459.peg | -
Digoxin 16-Glucuronide beta-glucuronidase | Digoxin 16-Glucuronide + H2O -> Digoxin + D-glucuronate + H+ | cytosol | - | 483215.6.127_56.peg or 483215.6.1310_56.peg | -
Deleobuvir Glucuronide beta-glucuronidase | Deleobuvir Glucuronide + H2O -> Deleobuvir + D-glucuronate + 2 H+ | cytosol | - | 483215.6.127_56.peg or 483215.6.1310_56.peg | -
Donepezil Metabolite M11 beta-glucuronidase | Donepezil Metabolite M11 + H2O -> 6-O-Desmethyldonepezil + D-glucuronate | cytosol | - | 483215.6.127_56.peg or 483215.6.1310_56.peg | -
Donepezil Metabolite M12 beta-glucuronidase | Donepezil Metabolite M12 + H2O -> 5-O-Desmethyl Donepezil + D-glucuronate | cytosol | - | 483215.6.127_56.peg or 483215.6.1310_56.peg | -
Donepezil Metabolite M13 beta-glucuronidase | Donepezil Metabolite M13 + H2O -> Donepezil Metabolite M9 + D-glucuronate | cytosol | - | 483215.6.127_56.peg or 483215.6.1310_56.peg | -
Donepezil Metabolite M14 beta-glucuronidase | Donepezil Metabolite M14 + H2O -> Donepezil Metabolite M9 + D-glucuronate | cytosol | - | 483215.6.127_56.peg or 483215.6.1310_56.peg | -
Etravarine Dihydroxylated Glucuronide beta-glucuronidase | Etravarine Dihydroxylated Glucuronide + H2O -> Etravarine Dihydroxylated (M4, M5, M6) + D-glucuronate + H+ | cytosol | - | 483215.6.127_56.peg or 483215.6.1310_56.peg | -
Dihydroxyvoriconazole Glucuronide beta-glucuronidase | Dihydroxyvoriconazole Glucuronide + H2O -> Dihydroxyvoriconazole + D-glucuronate + H+ | cytosol | - | 483215.6.127_56.peg or 483215.6.1310_56.peg | -
Dextrorphan O-Glucuronide beta-glucuronidase | Dextrorphan O-Glucuronide + H2O -> Dextrorphan + D-glucuronate + H+ | cytosol | - | 483215.6.127_56.peg or 483215.6.1310_56.peg | -
Efavirenz Glucuronide beta-glucuronidase | Efavirenz Glucuronide + H2O -> Efavirenz + D-glucuronate + H+ | cytosol | - | 483215.6.127_56.peg or 483215.6.1310_56.peg | -
Eltrombopag Glucuronide (M2) beta-glucuronidase | Eltrombopag Glucuronide (M2) + H2O -> Eltrombopag + D-glucuronate + H+ | cytosol | - | 483215.6.127_56.peg or 483215.6.1310_56.peg | -
Eltrombopag M4 (Glucuronide Conjugate) beta-glucuronidase | Eltrombopag M4 (Glucuronide Conjugate) + H2O -> D-glucuronate + H+ + Sb_Y (Intermediate Of M4) | cytosol | - | 483215.6.127_56.peg or 483215.6.1310_56.peg | -
Estradiol-17-glucuronide beta-glucuronidase | 17beta-estradiol 3-glucosiduronic acid + H2O -> Estradiol c + D-glucuronate + H+ | cytosol | - | 483215.6.127_56.peg or 483215.6.1310_56.peg | -
Estriol-16-glucuronide beta-glucuronidase | 16-Glucuronide-estriol + H2O -> Estriol c + D-glucuronate + H+ | cytosol | - | 483215.6.127_56.peg or 483215.6.1310_56.peg | -
Estrone-3-glucuronide beta-glucuronidase | estrone 3-glucosiduronic acid + H2O -> Estrone cytosol + D-glucuronate + H+ | cytosol | - | 483215.6.127_56.peg or 483215.6.1310_56.peg | -
Ezetimibe Glucuronide beta-glucuronidase | Ezetimibe Glucuronide + H2O -> Ezetimibe + D-glucuronate | cytosol | - | 483215.6.127_56.peg or 483215.6.1310_56.peg | -
fluvstatin-glucuronide beta-glucuronidase | fluvstatin-glucuronide + H2O -> fluvastatin + D-glucuronate | cytosol | - | 483215.6.127_56.peg or 483215.6.1310_56.peg | -
des-isopropyl-dihydro-fluvastatin-tetranor-glucuronide beta-glucuronidase | des-isopropyl-dihydro-fluvastatin-tetranor-glucuronide + H2O -> des-isopropyl-dihydro-fluvastatin-tetranor + D-glucuronate | cytosol | - | 483215.6.127_56.peg or 483215.6.1310_56.peg | -
B-Galactosidase (Lactulose), Extracellular, periplasmatic | H2O + Lactulose -> D-Fructose + D-Galactose | periplasm | - | - | -
Glycocholate hydrolysis by bile salt hydrolase (EC 3.5.1.24), periplasmatic | glycocholate + H2O -> Cholate + Glycine + H+ | periplasm | - | - | -
Galantamine Glucuronide beta-glucuronidase | Galantamine Glucuronide + H2O -> D-glucuronate + Galantamine | cytosol | - | 483215.6.127_56.peg or 483215.6.1310_56.peg | -
Gemfibrozil 1-O-Beta-Glucuronide beta-glucuronidase | Gemfibrozil 1-O-Beta-Glucuronide + H2O -> D-glucuronate + Gemfibrozil + H+ | cytosol | - | 483215.6.127_56.peg or 483215.6.1310_56.peg | -
M3 Glucuronide beta-glucuronidase | M3 Glucuronide + H2O -> D-glucuronate + Gemfibrozil M3 (Benzoic Acid Metabolite) + H+ | cytosol | - | 483215.6.127_56.peg or 483215.6.1310_56.peg | -
M2 Glucuronide beta-glucuronidase | M2 Glucuronide + H2O -> D-glucuronate + Gemfibrozil M2 (Benzyl Alcohol Metabolite) + H+ | cytosol | - | 483215.6.127_56.peg or 483215.6.1310_56.peg | -
M1 Glucuronide beta-glucuronidase | M1 Glucuronide + H2O -> D-glucuronate + Gemfibrozil M1 (4-Ring Hydroxylated Metabolite) + H+ | cytosol | - | 483215.6.127_56.peg or 483215.6.1310_56.peg | -
glucuronide-thiomethyl-acetaminophen conjugate beta-glucuronidase | glucuronide-thiomethyl-acetaminophen conjugate + H2O -> D-glucuronate + thiomethyl-conjugate-acetaminophen | cytosol | - | 483215.6.127_56.peg or 483215.6.1310_56.peg | -
H+/K+ Gastric/Non-Gastric P-ATPase And ABC ATPase, periplasmatic | ATP [cytosol] + H2O [cytosol] + potassium [periplasm] -> ADP [cytosol] + H+ [periplasm] + potassium [cytosol] + phosphate [cytosol] | several | 3.6.3.10, 3.6.3.12 | - | -
Hesperetin 3 7-Diglucuronide beta-glucuronidase | H2O + Hesperetin 3,7-Diglucuronide -> D-glucuronate + Hesperetin 7-O-Glucuronide (Aglycone Of Hesperidin) | cytosol | - | 483215.6.127_56.peg or 483215.6.1310_56.peg | -
Hesperetin 7-O-Glucuronide (Aglycone Of Hesperidin) beta-glucuronidase | H2O + Hesperetin 7-O-Glucuronide (Aglycone Of Hesperidin) -> D-glucuronate + Hesperetin | cytosol | - | 483215.6.127_56.peg or 483215.6.1310_56.peg | -
Hesperetin 3 7-Diglucuronide beta-glucuronidase | H2O + Hesperetin 3,7-Diglucuronide -> D-glucuronate + Hesperetin 3-O-Glucuronide (Aglycone Of Hesperidin) | cytosol | - | 483215.6.127_56.peg or 483215.6.1310_56.peg | -
Hesperetin 3-O-Glucuronide (Aglycone Of Hesperidin) beta-glucuronidase | H2O + Hesperetin 3-O-Glucuronide (Aglycone Of Hesperidin) -> D-glucuronate + Hesperetin | cytosol | - | 483215.6.127_56.peg or 483215.6.1310_56.peg | -
Hesperetin 3-O-Glucuronide 7-Sulfate beta-glucuronidase | H2O + Hesperetin 3-O-Glucuronide 7-Sulfate -> D-glucuronate + H+ + Hesperetin 7-O-Sulfate | cytosol | - | 483215.6.127_56.peg or 483215.6.1310_56.peg | -
Hesperetin 7-O-Glucuronide 3-Sulfate beta-glucuronidase | H2O + Hesperetin 7-O-Glucuronide 3-Sulfate -> D-glucuronate + H+ + Hesperetin 3-O-Sulfate | cytosol | - | 483215.6.127_56.peg or 483215.6.1310_56.peg | -
ibuprofen acyl glucuronide beta-glucuronidase | H2O + ibuprofen acyl glucuronide -> D-glucuronate + H+ + ibuprofen-S | cytosol | - | 483215.6.127_56.peg or 483215.6.1310_56.peg | -
Indomethacin Glucuronide beta-glucuronidase | H2O + Indomethacin Glucuronide -> D-glucuronate + H+ + Indomethacin | cytosol | - | 483215.6.127_56.peg or 483215.6.1310_56.peg | -
Indanyl Glucuronide M1 beta-glucuronidase | H2O + Indanyl Glucuronide M1 -> D-glucuronate + H+ + Indinavir | cytosol | - | 483215.6.127_56.peg or 483215.6.1310_56.peg | -
Isosorbide 5-Mononitrate 2-Beta-D-Glucuronide beta-glucuronidase | H2O + Isosorbide 5-Mononitrate 2-Beta-D-Glucuronide -> D-glucuronate + Isosorbide 5-Mononitrate | cytosol | - | 483215.6.127_56.peg or 483215.6.1310_56.peg | -
Ketoprofen Glucuronide beta-glucuronidase | H2O + Ketoprofen Glucuronide -> D-glucuronate + H+ + Ketoprofen (2-(3-Benzoylphenyl)Propionic Acid) | cytosol | - | 483215.6.127_56.peg or 483215.6.1310_56.peg | -
Losartan-N1-glucuronide beta-glucuronidase | H2O + Losartan-N1-glucuronide -> D-glucuronate + H+ + Losartan | cytosol | - | 483215.6.127_56.peg or 483215.6.1310_56.peg | -
Losartan-M4 (glucuronide derivative) beta-glucuronidase | H2O + Losartan-M4 (glucuronide derivative) -> D-glucuronate + H+ + Losartan-E3174/ losartan-M6 | cytosol | - | 483215.6.127_56.peg or 483215.6.1310_56.peg | -
Losartan-N2-glucuronide / Losartan-M7 beta-glucuronidase | H2O + Losartan-N2-glucuronide / Losartan-M7 -> D-glucuronate + H+ + Losartan | cytosol | - | 483215.6.127_56.peg or 483215.6.1310_56.peg | -
Midazolam-glucuronide beta-glucuronidase | H2O + Midazolam-Glucuronide -> D-glucuronate + H+ + Midazolam | cytosol | - | 483215.6.127_56.peg or 483215.6.1310_56.peg | -
Midazolam Glucuronide beta-glucuronidase | H2O + Midazolam Glucuronide -> D-glucuronate + Midazolam | cytosol | - | 483215.6.127_56.peg or 483215.6.1310_56.peg | -
Misonidazole Glucuronide beta-glucuronidase | H2O + Misonidazole Glucuronide -> D-glucuronate + Misonidazole | cytosol | - | 483215.6.127_56.peg or 483215.6.1310_56.peg | -
Morphine 3-Glucuronide beta-glucuronidase | H2O + Morphine 3-Glucuronide -> D-glucuronate + H+ + Morphine | cytosol | - | 483215.6.127_56.peg or 483215.6.1310_56.peg | -
Morphine 6-Glucuronide beta-glucuronidase | H2O + Morphine 6-Glucuronide -> D-glucuronate + H+ + Morphine | cytosol | - | 483215.6.127_56.peg or 483215.6.1310_56.peg | -
Metronidazole Beta-D-Glucuronide beta-glucuronidase | H2O + Metronidazole Beta-D-Glucuronide -> D-glucuronate + Metronidazole | cytosol | - | 483215.6.127_56.peg or 483215.6.1310_56.peg | -
Nisoldipine (M5) Glucuronide beta-glucuronidase | H2O + Nisoldipine (M5) Glucuronide -> D-glucuronate + H+ + Nisoldipine (M5) | cytosol | - | 483215.6.127_56.peg or 483215.6.1310_56.peg | -
Norverapamil Glucuronide beta-glucuronidase | H2O + H+ + Norverapamil Glucuronide -> D-glucuronate + Norverapamil | cytosol | - | 483215.6.127_56.peg or 483215.6.1310_56.peg | -
beta-glucuronidase reaction product export Norverapamil, periplasmatic | Norverapamil [cytosol] -> Norverapamil [periplasm] | several | - | - | -
Nitrazepam Microbiota nitroreduction | 3 H+ + 3 NADPH + Nitrazepam, Benzalin, Neozepam <-> 7-Amino Nitrozepam + 2 H2O + 3 NADP+ | cytosol | - | 483215.6.2057.peg or 483215.6.2516.peg or 483215.6.3698.peg | -
N-Hydroxylated Phenacetin Glucuronide beta-glucuronidase | N-Hydroxylated Phenacetin Glucuronide + H2O -> N-Hydroxylated Phenacetin + D-glucuronate | cytosol | - | 483215.6.127_56.peg or 483215.6.1310_56.peg | -
O-Desmethylepigalantamine Glucuronide beta-glucuronidase | H2O + O-Desmethylepigalantamine Glucuronide -> D-glucuronate + O-Desmethylepigalantamine | cytosol | - | 483215.6.127_56.peg or 483215.6.1310_56.peg | -
O-Desmethylgalantamine Glucuronide beta-glucuronidase | H2O + O-Desmethylgalantamine Glucuronide -> D-glucuronate + O-Desmethylgalantamine | cytosol | - | 483215.6.127_56.peg or 483215.6.1310_56.peg | -
Etravarine Monohydroxylated Glucuronide (M7) beta-glucuronidase | H2O + Etravarine Monohydroxylated Glucuronide (M7) -> D-glucuronate + H+ + Etravarine Monohydroxylated (M1, M2, M3) | cytosol | - | 483215.6.127_56.peg or 483215.6.1310_56.peg | -
Phenobarbital O-Glucuronide beta-glucuronidase | H2O + Phenobarbital O-Glucuronide -> D-glucuronate + P-Hydroxyphenobarbital | cytosol | - | 483215.6.127_56.peg or 483215.6.1310_56.peg | -
3-(3-Hydroxyphenyl)Propionate Glucuronide beta-glucuronidase | H2O + 3-(3-Hydroxyphenyl)Propionate Glucuronide -> D-glucuronate + p-hydroxyphenylpropionic acid | cytosol | - | 483215.6.127_56.peg or 483215.6.1310_56.peg | -
Phenacetin Glucuronide beta-glucuronidase | H2O + Phenacetin Glucuronide -> N-Hydroxylated Phenacetin + D-glucuronate | cytosol | - | 483215.6.127_56.peg or 483215.6.1310_56.peg | -
Probenecid Acyl Beta-D-Glucuronide beta-glucuronidase | H2O + Probenecid Acyl Beta-D-Glucuronide -> D-glucuronate + H+ + Probenecid | cytosol | - | 483215.6.127_56.peg or 483215.6.1310_56.peg | -
Prontosil Glucuronide beta-glucuronidase | H2O + Prontosil Glucuronide -> D-glucuronate + Prontosil | cytosol | - | 483215.6.127_56.peg or 483215.6.1310_56.peg | -
Propranolol Glucuronide beta-glucuronidase | H2O + Propranolol Glucuronide -> D-glucuronate + Propranolol | cytosol | - | 483215.6.127_56.peg or 483215.6.1310_56.peg | -
Paroxetine Mii Glucuronide beta-glucuronidase | H2O + Paroxetine Mii Glucuronide -> D-glucuronate + H+ + Paroxetine Mii | cytosol | - | 483215.6.127_56.peg or 483215.6.1310_56.peg | -
Paroxetine Mi Glucuronide beta-glucuronidase | H2O + Paroxetine Mi Glucuronide -> D-glucuronate + H+ + Paroxetine Mi | cytosol | - | 483215.6.127_56.peg or 483215.6.1310_56.peg | -
pitavastatin-glucuronide beta-glucuronidase | 2 H2O + pitavastatin-glucuronide -> 2 D-glucuronate + 2 H+ + pitavastatin | cytosol | - | 483215.6.127_56.peg or 483215.6.1310_56.peg | -
pravastatin glucuronide beta-glucuronidase | H2O + pravastatin glucuronide -> D-glucuronate + pravastatin | cytosol | - | 483215.6.127_56.peg or 483215.6.1310_56.peg | -
Pyrimidine-Nucleoside Phosphorylase (Brivudine) | 2 Brivudine + O2 + 2 phosphate -> 2 (E)-5-(2-Bromovinyl)Uracil + 2 alpha-D-Ribose 1-phosphate | cytosol | - | 483215.6.270_17.peg | -
Pyrimidine-Nucleoside Phosphorylase (Sorivudine) | phosphate + Sorivudine -> (E)-5-(2-Bromovinyl)Uracil + alpha-D-Ribose 1-phosphate | cytosol | - | 483215.6.270_17.peg | -
Lactam N-Glucuronide Of R406 beta-glucuronidase | H2O + Lactam N-Glucuronide Of R406 -> D-glucuronate + H+ + R406 | cytosol | - | 483215.6.127_56.peg or 483215.6.1310_56.peg | -
Glucuronide R529 beta-glucuronidase | H2O + Glucuronide R529 -> D-glucuronate + H+ + R529 | cytosol | - | 483215.6.127_56.peg or 483215.6.1310_56.peg | -
Regorafenib-glucuronide beta-glucuronidase | H2O + regorafenib-N-ß-glucuronide -> D-glucuronate + H+ + Regorafenib | cytosol | - | 483215.6.127_56.peg or 483215.6.1310_56.peg | -
Repaglinide Acyl-Beta-D-Glucuronide beta-glucuronidase | H2O + Repaglinide Acyl-Beta-D-Glucuronide -> D-glucuronate + H+ + Repaglinide | cytosol | - | 483215.6.127_56.peg or 483215.6.1310_56.peg | -
SKF 104557 Carbamyl Glucuronide beta-glucuronidase | H2O + SKF 104557 Carbamyl Glucuronide -> CO2 + D-glucuronate + H+ + SKF 104557 (N-Despropyl Ropinirole) | cytosol | - | 483215.6.127_56.peg or 483215.6.1310_56.peg | -
SKF 96990 Glucuronide beta-glucuronidase | H2O + SKF 96990 Glucuronide -> D-glucuronate + SKF 96990 | cytosol | - | 483215.6.127_56.peg or 483215.6.1310_56.peg | -
SKF 89124 Glucuronide beta-glucuronidase | H2O + SKF 89124 Glucuronide -> D-glucuronate + Hydroxy Ropinirole | cytosol | - | 483215.6.127_56.peg or 483215.6.1310_56.peg | -
rosuvastatin-glucuronide beta-glucuronidase | 2 H2O + rosuvastatin-glucuronide -> 2 D-glucuronate + 2 H+ + rosuvastatin | cytosol | - | 483215.6.127_56.peg or 483215.6.1310_56.peg | -
R-6-Hydroxywarfarin Glucuronate beta-glucuronidase | R-6-Hydroxywarfarin Glucuronate + H2O -> R-6-Hydroxywarfarin + D-glucuronate + 2 H+ | cytosol | - | 483215.6.127_56.peg or 483215.6.1310_56.peg | -
R-7-Hydroxy Warfarin Glucuronate beta-glucuronidase | R-7-Hydroxy Warfarin Glucuronate + H2O -> R-7-Hydroxywarfarin + D-glucuronate + 2 H+ | cytosol | - | 483215.6.127_56.peg or 483215.6.1310_56.peg | -
R-8-Hydroxywarfarin Glucuronate beta-glucuronidase | R-8-Hydroxywarfarin Glucuronate + H2O -> R-8-Hydroxywarfarin + D-glucuronate + 2 H+ | cytosol | - | 483215.6.127_56.peg or 483215.6.1310_56.peg | -
SCH 488128 beta-glucuronidase | H2O + SCH 488128 -> Ezetimibe + D-glucuronate | cytosol | - | 483215.6.127_56.peg or 483215.6.1310_56.peg | -
SCH 57871 Glucuronide beta-glucuronidase | H2O + SCH 57871 Glucuronide -> D-glucuronate + SCH 57871 | cytosol | - | 483215.6.127_56.peg or 483215.6.1310_56.peg | -
Nw 1689 Acyl Glucuronide beta-glucuronidase | H2O + Nw 1689 Acyl Glucuronide -> D-glucuronate + H+ + Nw 1689 (N-Dealkylated Safinamide) | cytosol | - | 483215.6.127_56.peg or 483215.6.1310_56.peg | -
Sulfathiazole Glucuronide beta-glucuronidase | H2O + Sulfathiazole Glucuronide -> D-glucuronate + Sulfathiazole | cytosol | - | 483215.6.127_56.peg or 483215.6.1310_56.peg | -
simvastatin-acyl-glucuronide beta-glucuronidase | H2O + simvastatin-acyl-glucuronide -> D-glucuronate + H+ + simvastatin dihydroxy acid form | cytosol | - | 483215.6.127_56.peg or 483215.6.1310_56.peg | -
2-Sulfamoylacetylphenol Glucuronide beta-glucuronidase | H2O + 2-Sulfamoylacetylphenol Glucuronide -> D-glucuronate + H+ + 2-Sulfamoylacetylphenol | cytosol | - | 483215.6.127_56.peg or 483215.6.1310_56.peg | -
SN38 glucuronide beta-glucuronidase | H2O + SN38 glucuronide -> D-glucuronate + H+ + SN-38 | cytosol | - | 483215.6.127_56.peg or 483215.6.1310_56.peg | -
Sulfinpyrazone Glucuronide beta-glucuronidase | H2O + Sulfinpyrazone Glucuronide -> D-glucuronate + Sulfinpyrazone | cytosol | - | 483215.6.127_56.peg or 483215.6.1310_56.peg | -
Sulfinpyrazone Sulfone Glucuronide beta-glucuronidase | H2O + Sulfinpyrazone Sulfone Glucuronide -> D-glucuronate + Sulfinpyrazone Sulfone | cytosol | - | 483215.6.127_56.peg or 483215.6.1310_56.peg | -
Sitagliptin M3 (Ether Glucuronide Conjugate Of A Hydroxylated Derivative) beta-glucuronidase | H2O + Sitagliptin M3 (Ether Glucuronide Conjugate Of A Hydroxylated Derivative) -> D-glucuronate + Sitagliptin | cytosol | - | 483215.6.127_56.peg or 483215.6.1310_56.peg | -
Sitagliptin M4 (N-Carbomyl Glucuronide Conjugate) beta-glucuronidase | H2O + H+ + Sitagliptin M4 (N-Carbomyl Glucuronide Conjugate) -> CO2 + D-glucuronate + Sitagliptin | cytosol | - | 483215.6.127_56.peg or 483215.6.1310_56.peg | -
S-4-Hydroxywarfarin Glucuronate beta-glucuronidase | S-4-Hydroxywarfarin Glucuronate + H2O -> S-4-Hydroxywarfarin + D-glucuronate + 2 H+ | cytosol | - | 483215.6.127_56.peg or 483215.6.1310_56.peg | -
S-6-Hydroxywarfarin Glucuronate beta-glucuronidase | S-6-Hydroxywarfarin Glucuronate + H2O -> S-6-Hydroxywarfarin + D-glucuronate + 2 H+ | cytosol | - | 483215.6.127_56.peg or 483215.6.1310_56.peg | -
N-(2-Methyl-3-Chlorophenyl)-Anthranilic Acid beta-glucuronidase | H2O + N-(2-Methyl-3-Chlorophenyl)-Anthranilic Acid -> D-glucuronate + H+ + Tolfenamic Acid | cytosol | - | 483215.6.127_56.peg or 483215.6.1310_56.peg | -
Troglitazone Glucuronide beta-glucuronidase | H2O + Troglitazone Glucuronide -> D-glucuronate + Troglitazone | cytosol | - | 483215.6.127_56.peg or 483215.6.1310_56.peg | -
N-(2-Hydroxymethyl-3-Chlorophenyl)-Anthranilic Acid beta-glucuronidase | H2O + N-(2-Hydroxymethyl-3-Chlorophenyl)-Anthranilic Acid -> D-glucuronate + H+ + Tolfenamic Acid 2 | cytosol | - | 483215.6.127_56.peg or 483215.6.1310_56.peg | -
N-(2-Hydroxymethyl-3-Chloro-4-Hydroxyphenyl)-Anthranilic Acid beta-glucuronidase | H2O + N-(2-Hydroxymethyl-3-Chloro-4-Hydroxyphenyl)-Anthranilic Acid -> D-glucuronate + H+ + Tolfenamic Acid 2A | cytosol | - | 483215.6.127_56.peg or 483215.6.1310_56.peg | -
N-(2-Formyl-3-Chlorophenyl) Anthranilic Acid beta-glucuronidase | H2O + N-(2-Formyl-3-Chlorophenyl) Anthranilic Acid -> D-glucuronate + H+ + Tolfenamic Acid 3 | cytosol | - | 483215.6.127_56.peg or 483215.6.1310_56.peg | -
Tolfenamic Acid M4A beta-glucuronidase | H2O + Tolfenamic Acid M4A -> D-glucuronate + H+ + Tolfenamic Acid 1A | cytosol | - | 483215.6.127_56.peg or 483215.6.1310_56.peg | -
N-(2-Methyl-3- Chloro-4-Hydroxyphenyl)-Anthranilic Acid beta-glucuronidase | H2O + N-(2-Methyl-3- Chloro-4-Hydroxyphenyl)-Anthranilic Acid -> D-glucuronate + H+ + Tolfenamic Acid 1A | cytosol | - | 483215.6.127_56.peg or 483215.6.1310_56.peg | -
Tolfenamic Acid M5A beta-glucuronidase | H2O + Tolfenamic Acid M5A -> D-glucuronate + Tolfenamic Acid 1B | cytosol | - | 483215.6.127_56.peg or 483215.6.1310_56.peg | -
Tolfenamic Acid M5B beta-glucuronidase | H2O + Tolfenamic Acid M5B -> D-glucuronate + N-(2-Methyl-3-Chloro-5-Hydroxyphenyl)-Anthranilic Acid | cytosol | - | 483215.6.127_56.peg or 483215.6.1310_56.peg | -
N-(2-Methyl-3-Chloro-5-Hydroxyphenyl)-Anthranilic Acid beta-glucuronidase | H2O + N-(2-Methyl-3-Chloro-5-Hydroxyphenyl)-Anthranilic Acid -> D-glucuronate + H+ + Tolfenamic Acid 1B | cytosol | - | 483215.6.127_56.peg or 483215.6.1310_56.peg | -
N-(2-Carboxy-3-Chlorophenyl)-Anthranilic Acid beta-glucuronidase | H2O + N-(2-Carboxy-3-Chlorophenyl)-Anthranilic Acid -> D-glucuronate + H+ + Tolfenamic Acid 4 | cytosol | - | 483215.6.127_56.peg or 483215.6.1310_56.peg | -
N-(2-Methyl-3-Chloro-4-Metoxyphenyl)-Anthranilic Acid beta-glucuronidase | H2O + N-(2-Methyl-3-Chloro-4-Metoxyphenyl)-Anthranilic Acid -> D-glucuronate + H+ + Tolfenamic Acid 1X | cytosol | - | 483215.6.127_56.peg or 483215.6.1310_56.peg | -
Telmisartan Glucuronide beta-glucuronidase | H2O + Telmisartan Glucuronide -> D-glucuronate + H+ + Telmisartan | cytosol | - | 483215.6.127_56.peg or 483215.6.1310_56.peg | -
Tolcapone N-Acetyl Amino Glucuronide beta-glucuronidase | H2O + Tolcapone N-Acetyl Amino Glucuronide -> D-glucuronate + Tolcapone N-Acetyl Amino Metabolite | cytosol | - | 483215.6.127_56.peg or 483215.6.1310_56.peg | -
Tolcapone Amine Glucuronide beta-glucuronidase | H2O + Tolcapone Amine Glucuronide -> D-glucuronate + Tolcapone Amine Derivative | cytosol | - | 483215.6.127_56.peg or 483215.6.1310_56.peg | -
Tolcapone 3-Beta-D-Glucuronide beta-glucuronidase | H2O + Tolcapone 3-Beta-D-Glucuronide -> D-glucuronate + Tolcapone | cytosol | - | 483215.6.127_56.peg or 483215.6.1310_56.peg | -
Tempol 1-O-Glucuronide And 4-O-Glucoside beta-glucuronidase | H2O + Tempol 1-O-Glucuronide And 4-O-Glucoside -> D-glucuronate + H+ + Tempol 4-O-Glucoside | cytosol | - | 483215.6.127_56.peg or 483215.6.1310_56.peg | -
Tempol 4-O-Glucuronide beta-glucuronidase | H2O + Tempol 4-O-Glucuronide -> D-glucuronate + H+ + Tempol Hydroxylamine | cytosol | - | 483215.6.127_56.peg or 483215.6.1310_56.peg | -
thiomethyl-sulphoxide-acetaminophen-glucuronide beta-glucuronidase | H2O + thiomethyl-sulphoxide-acetaminophen-glucuronide -> D-glucuronate + thiomethyl-sulphoxide-conjugate-acetaminophen | cytosol | - | 483215.6.127_56.peg or 483215.6.1310_56.peg | -
Eltrombopag M3 (Glucuronide Conjugate) beta-glucuronidase | 2 S-Adenosyl-L-homocysteine + Eltrombopag M3 (Glucuronide Conjugate) + 4 H+ + 2 NADH -> 2 S-Adenosyl-L-methionine + D-glucuronate + 2 NAD+ + Sb-611855 (Intermediate Of M3) | cytosol | - | 483215.6.127_56.peg or 483215.6.1310_56.peg | -
glucuronide-conjugate of 3-methoxy-acetaminophen beta-glucuronidase | S-Adenosyl-L-methionine + glucuronide-conjugate of 3-methoxy-acetaminophen + H2O -> 3-methoxy-acetaminophen + S-Adenosyl-L-homocysteine + D-glucuronate + H+ | cytosol | - | 483215.6.127_56.peg or 483215.6.1310_56.peg | -

Subsystem: Drug metabolism